Fatty acid elongation in Synechococcus sp. PCC 7502
Subsystem of Path2Models BMID000000142420, a genome-scale metabolic model of Synechococcus sp. PCC 7502. It holds 1 reaction and 1 gene.
The model assigns no subsystems; reactions are grouped by the KEGG pathway of their KEGG reaction, so a group may be only a fragment of its pathway. Arrows are two-way because the pipeline did not curate directions.

1. Palmitoyl-CoA hydrolase (MNXR1988_i), EC 3.1.2.2, 3.1.2.22
   H2O + palmitoyl-CoA <-> H(+) + palmitate + CoA  (intracellular)
   Genes: Syn7502_02597
   KEGG R01274